# Sulfur metabolism - Curtobacterium sp. MR_MD2014
KEGG pathway cum00920
Organism: Curtobacterium sp. MR_MD2014 (Prokaryotes > Bacteria > Actinomycetota > Curtobacterium)
The steps and any description are KEGG's general ones. This genome's genes are matched to them by orthology.
Class: Metabolism > Energy metabolism

Sulfur is an essential element for life and the metabolism of organic sulfur compounds plays an important role in the global sulfur cycle. Sulfur occurs in various oxidation states ranging from +6 in sulfate to -2 in sulfide (H2S). Sulfate reduction can occur in both an energy consuming assimilatory pathway and an energy producing dissimilatory pathway. The assimilatory pathway, which is found in a wide range of organisms, produces reduced sulfur compounds for the biosynthesis of S-containing amino acids and does not lead to direct excretion of sulfide. In the dissimilatory pathway, which is restricted to obligatory anaerobic bacterial and archaeal lineages, sulfate (or sulfur) is the terminal electron acceptor of the respiratory chain producing large quantities of inorganic sulfide. Both pathways start from the activation of sulfate by reaction with ATP to form adenylyl sulfate (APS). In the assimilatory pathway APS is converted to 3'-phosphoadenylyl sulfate (PAPS) and then reduced to sulfite, and sulfite is further reduced to sulfide by the assimilatory sulfite reductase. In the dissimilatory pathway APS is directly reduced to sulfite, and sulfite is further reduced to sulfide by the dissimilatory sulfite reductase. The capacity for oxidation of sulfur is quite widespread among bacteria and archaea, comprising phototrophs and chemolithoautotrophs. The SOX (sulfur-oxidation) system is a well-known sulfur oxidation pathway and is found in both photosynthetic and non-photosynthetic sulfur-oxidizing bacteria. Green sulfur bacteria and purple sulfur bacteria carry out anoxygenic photosynthesis with reduced sulfur compounds such as sulfide and elemental sulfur, as well as thiosulfate (in some species with the SOX system), as the electron donor for photoautotrophic growth. In some chemolithoautotrophic sulfur oxidizers (such as Thiobacillus denitrificans), it has been suggested that dissimilatory sulfur reduction enzymes operate in the reverse direction, forming a sulfur oxidation pathway from sulfite to APS and then to sulfate.

Cysteine biosynthesis, serine => cysteine (module M00021, complete in this genome):
(1) L-Serine => O-Acetyl-L-serine. L-Serine + Acetyl-CoA <=> O-Acetyl-L-serine + CoA (R00586, EC 2.3.1.30). Catalysed by serine O-acetyltransferase: NI26_11600.
(2) O-Acetyl-L-serine + Hydrogen sulfide => L-Cysteine. O-Acetyl-L-serine + Hydrogen sulfide <=> L-Cysteine + Acetate (R00897, EC 2.5.1.47). Catalysed by cysteine synthase: NI26_11605.

Further reactions:
Sulfite <=> Hydrogen sulfide. Hydrogen sulfide + 3 NADP+ + 3 H2O <=> Sulfite + 3 NADPH + 3 H+ (R00858, EC 1.8.1.2). Catalysed by sulfite reductase (NADPH) flavoprotein alpha-component: NI26_12880.
O-Succinyl-L-homoserine + Hydrogen sulfide => Succinate + L-Homocysteine. O-Succinyl-L-homoserine + Hydrogen sulfide <=> L-Homocysteine + Succinate (R01288, EC 2.5.1.48). Catalysed by cystathionine gamma-synthase: NI26_10890.
Thiosulfate => Sulfite. Thiosulfate + Cyanide ion <=> Sulfite + Thiocyanate (R01931, EC 2.8.1.1). Catalysed by thiosulfate/3-mercaptopyruvate sulfurtransferase: NI26_07340, NI26_12670.
L-Homoserine => O-Succinyl-L-homoserine. Succinyl-CoA + L-Homoserine <=> CoA + O-Succinyl-L-homoserine (R01777, EC 2.3.1.46). Catalysed by homoserine O-acetyltransferase/O-succinyltransferase: NI26_09350.
Alkanesulfonate => Sulfite. Alkanesulfonate + Reduced FMN + Oxygen <=> Aldehyde + FMN + Sulfite + H2O (R07210, EC 1.14.14.5). Catalysed by FMN reductase: NI26_05265, NI26_11385.
Dimethyl sulfone => Methanesulfonic acid. Dimethyl sulfone + 2 Reduced FMN + 2 Oxygen <=> Methanesulfonic acid + Formaldehyde + 2 FMN + 2 H2O (R10203, EC 1.14.14.35). Catalysed by dimethylsulfone monooxygenase: NI26_12605.
Methanesulfonic acid => Sulfite. Methanesulfonic acid + Reduced FMN + Oxygen <=> FMN + Sulfite + H2O + Formaldehyde (R10206, EC 1.14.14.34, 1.14.14.5). Catalysed by FMN reductase: NI26_05265, NI26_11385.

Modules complete in this genome:
Cysteine biosynthesis, serine => cysteine (M00021)
